De Novo Triacylglycerol Biosynthesis TG(i-24:0/i-20:0/14:0) (SMP0043208, PW044112)

Organism: Homo sapiens
Category: Metabolic

Summary:
A triglyceride (TG, triacylglycerol, TAG, or triacylglyceride) is an ester derived from glycerol and three fatty acids. Triglycerides are the main constituents of body fat in humans and other animals, as well as vegetable fat. They are also present in the blood to enable the bidirectional transference of adipose fat and blood glucose from the liver, and are a major component of human skin oils. (Wikipedia) De novo biosynthesis of triglycerides is also known as the phosphatidic acid pathway, and it is mainly associated with the liver and adipose tissue. All membrane-localized enzymes are coloured dark green in the image. First, dihydroxyacetone phosphate (or glycerone phosphate) from glycolysis is used by the cytosolic enzyme glycerol-3-phosphate dehydrogenase [NAD(+)] to synthesize sn-glycerol 3-phosphate. Second, the mitochondrial outer membrane enzyme glycerol-3-phosphate acyltransferase esterifies an acyl-group to the sn-1 position of sn-glycerol 3-phosphate to form 1-acyl-sn-glycerol 3-phosphate (lysophosphatidic acid or LPA). The next three steps are localized to the endoplasmic reticulum membrane. The enzyme 1-acyl-sn-glycerol-3-phosphate acyltransferase converts LPA into phosphatidic acid (1,2-diacyl-sn-glycerol 3-phosphate) by esterifying an acyl-group to the sn-2 position of the glycerol backbone. Next, magnesium-dependent phosphatidate phosphatase catalyzes the conversion of phosphatidic acid into diacylglycerol. Last, the enzyme diacylglycerol O-acyltransferase synthesizes triacylglycerol from diacylglycerol and a fatty acyl-CoA.

Reactions:
1. NADH + Dihydroxyacetone phosphate + Hydrogen Ion => NAD + Glycerol 3-phosphate; enzyme: Glycerol-3-phosphate dehydrogenase [NAD(+)], cytoplasmic (GPD1)
2. Isotetracosanoyl-CoA + Glycerol 3-phosphate => Coenzyme A + LPA(i-24:0/0:0); enzyme: Glycerol-3-phosphate acyltransferase 1, mitochondrial (GPAM)
3. LPA(i-24:0/0:0) + Isoeicosanoyl-CoA => Coenzyme A + PA(i-24:0/i-20:0); enzyme: 1-acyl-sn-glycerol-3-phosphate acyltransferase alpha (AGPAT1)
4. Water + PA(i-24:0/i-20:0) => DG(i-24:0/i-20:0/0:0) + Phosphate; enzyme: Phosphatidate phosphatase LPIN1 (LPIN1)
5. DG(i-24:0/i-20:0/0:0) + Tetradecanoyl-CoA => Coenzyme A + TG(i-24:0/i-20:0/14:0); enzyme: Diacylglycerol O-acyltransferase 1 (DGAT1)

Linked pathways:
Glycolysis via Dihydroxyacetone phosphate

Proteins:
Glycerol-3-phosphate acyltransferase 1, mitochondrial (GPAM, Q9HCL2); Glycerol-3-phosphate dehydrogenase [NAD(+)], cytoplasmic (GPD1, P21695); 1-acyl-sn-glycerol-3-phosphate acyltransferase alpha (AGPAT1, Q99943); Diacylglycerol O-acyltransferase 1 (DGAT1, O75907); Phosphatidate phosphatase LPIN1 (LPIN1, Q14693)

Metabolites:
Coenzyme A; DG(i-24:0/i-20:0/0:0); Dihydroxyacetone phosphate; Glycerol 3-phosphate; Hydrogen Ion; Isoeicosanoyl-CoA; Isotetracosanoyl-CoA; LPA(i-24:0/0:0); NAD; NADH; PA(i-24:0/i-20:0); Phosphate; TG(i-24:0/i-20:0/14:0); Tetradecanoyl-CoA; Water

References:
PMID 18238778, PMID 21873652, PMID 16214399, PMID 8944226, PMID 24549054, PMID 7772607, PMID 14702039, PMID 17974005